# Metabolic pathways - Yersinia pestis Pestoides F (biovar Antiqua) (part 9 of 9)
KEGG pathway ypp01100
Organism: Yersinia pestis Pestoides F (biovar Antiqua) (Prokaryotes > Bacteria > Enterobacteria > Yersinia)
The steps and any description are KEGG's general ones. This genome's genes are matched to them by orthology.

[Further reactions]
  Mannitol <=> D-Mannitol 1-phosphate. D-Mannitol 1-phosphate + H2O <=> Mannitol + Orthophosphate (R02167, EC 3.1.3.22). Catalysed by mannitol-1-/sugar-/sorbitol-6-phosphatase: YPDSF_1970; mannitol-1-/sugar-/sorbitol-6-/2-deoxyglucose-6-phosphatase: YPDSF_0706.
  D-Mannitol 1-phosphate <=> D-Fructose 6-phosphate. D-Mannitol 1-phosphate + NAD+ <=> D-Fructose 6-phosphate + NADH + H+ (R00758, EC 1.1.1.17). Catalysed by mannitol-1-phosphate 5-dehydrogenase: YPDSF_0026.
  Arachidonate <=> Phosphatidylcholine. Phosphatidylcholine + H2O <=> 1-Acyl-sn-glycero-3-phosphocholine + Arachidonate (R01317, EC 3.1.1.4). Catalysed by phospholipase A1/A2: YPDSF_3451.
  Nicotinamide-beta-riboside <=> Nicotinamide. Nicotinamide-beta-riboside + Orthophosphate <=> Nicotinamide + alpha-D-Ribose 1-phosphate (R02294, EC 2.4.2.1). Catalysed by purine-nucleoside phosphorylase: YPDSF_2526; purine-nucleoside phosphorylase: YPDSF_3194.
  Nicotinamide-beta-riboside <=> Nicotinamide D-ribonucleotide. Nicotinamide D-ribonucleotide + H2O <=> Nicotinamide-beta-riboside + Orthophosphate (R02323, EC 3.1.3.5). Catalysed by 5'-nucleotidase: YPDSF_2629; 5'/3'-nucleotidase: YPDSF_3002; 5'-nucleotidase / UDP-sugar diphosphatase: YPDSF_2729, YPDSF_2730.
  Nicotinamide D-ribonucleotide <=> NAD+. NAD+ + H2O <=> AMP + Nicotinamide D-ribonucleotide (R00103, EC 3.6.1.22, 3.6.1.9). Catalysed by NAD+ diphosphatase: YPDSF_3734; nucleoside triphosphate diphosphatase: YPDSF_2981.
  Nicotinamide D-ribonucleotide <=> NAD+. ATP + Nicotinamide D-ribonucleotide <=> Diphosphate + NAD+ (R00137, EC 2.7.7.1, 2.7.7.18). Catalysed by nicotinate-nucleotide adenylyltransferase: YPDSF_2646; HTH-type transcriptional regulator, transcriptional repressor of NAD biosynthesis genes: YPDSF_3190.
  Nicotinamide D-ribonucleotide <=> Nicotinate D-ribonucleotide. Nicotinamide D-ribonucleotide + H2O <=> Nicotinate D-ribonucleotide + Ammonia (R02322, EC 3.5.1.42). Catalysed by nicotinamide-nucleotide amidase: YPDSF_3053.
  Nicotinamide-beta-riboside <=> Nicotinamide D-ribonucleotide. ATP + Nicotinamide-beta-riboside <=> ADP + Nicotinamide D-ribonucleotide (R02324, EC 2.7.1.22). Catalysed by HTH-type transcriptional regulator, transcriptional repressor of NAD biosynthesis genes: YPDSF_3190.
  L-Rhamnose <=> L-Rhamnulose (R02437, EC 5.3.1.14). Catalysed by L-rhamnose isomerase: YPDSF_3643.
  L-Rhamnulose <=> L-Rhamnulose 1-phosphate. ATP + L-Rhamnulose <=> ADP + L-Rhamnulose 1-phosphate (R03014, EC 2.7.1.5). Catalysed by rhamnulokinase: YPDSF_3642.
  L-Rhamnulose 1-phosphate <=> Glycerone phosphate. L-Rhamnulose 1-phosphate <=> Glycerone phosphate + (S)-Lactaldehyde (R02263, EC 4.1.2.19). Catalysed by rhamnulose-1-phosphate aldolase: YPDSF_3644.
  2,4-Diketo-3-deoxy-L-fuconate <=> (S)-Lactate. 2,4-Diketo-3-deoxy-L-fuconate + H2O <=> (S)-Lactate + Pyruvate (R10691, EC 3.7.1.26). Catalysed by 2,4-didehydro-3-deoxy-L-rhamnonate hydrolase: YPDSF_1409.
  Deoxycytidine <=> Deoxyuridine. Deoxycytidine + H2O <=> Deoxyuridine + Ammonia (R02485, EC 3.5.4.5). Catalysed by cytidine deaminase: YPDSF_1462.
  Deoxyuridine <=> dUMP. ATP + Deoxyuridine <=> ADP + dUMP (R02099, EC 2.7.1.21). Catalysed by thymidine kinase: YPDSF_0957.
  Deoxyuridine <=> dUMP. dUMP + H2O <=> Deoxyuridine + Orthophosphate (R02102, EC 3.1.3.5, 3.1.3.89, 3.1.3.-). Catalysed by 5'-nucleotidase: YPDSF_2629; 5'/3'-nucleotidase: YPDSF_3002; 5'-deoxynucleotidase: YPDSF_1968; pyrimidine 5'-nucleotidase: YPDSF_0847; 5'-nucleotidase / UDP-sugar diphosphatase: YPDSF_2729, YPDSF_2730.
  Deoxyuridine <=> Uracil. Deoxyuridine + Orthophosphate <=> Uracil + 2-Deoxy-D-ribose 1-phosphate (R02484, EC 2.4.2.3, 2.4.2.4, 2.4.2.1). Catalysed by uridine phosphorylase: YPDSF_3403; thymidine phosphorylase: YPDSF_3196; purine-nucleoside phosphorylase: YPDSF_2526; purine-nucleoside phosphorylase: YPDSF_3194.
  (R)-S-Lactoylglutathione <=> Methylglyoxal. (R)-S-Lactoylglutathione <=> Glutathione + Methylglyoxal (R02530, EC 4.4.1.5). Catalysed by lactoylglutathione lyase: YPDSF_0765.
  Mannitol <=> D-Mannitol 1-phosphate. Protein N(pi)-phospho-L-histidine + Mannitol <=> Protein histidine + D-Mannitol 1-phosphate (R02704, EC 2.7.1.197). Catalysed by mannitol PTS system EIICBA or EIICB component: YPDSF_0025.
  beta-D-Fructose 6-phosphate <=> alpha-D-Glucose 6-phosphate. alpha-D-Glucose 6-phosphate <=> beta-D-Fructose 6-phosphate (R02740, EC 5.3.1.9). Catalysed by glucose-6-phosphate isomerase: YPDSF_0182.
  2-Deoxy-D-ribose 1-phosphate <=> 2-Deoxy-D-ribose 5-phosphate (R02749, EC 5.4.2.7). Catalysed by phosphopentomutase: YPDSF_3195.
  2-Deoxy-D-ribose 5-phosphate <=> D-Glyceraldehyde 3-phosphate. 2-Deoxy-D-ribose 5-phosphate <=> D-Glyceraldehyde 3-phosphate + Acetaldehyde (R01066, EC 4.1.2.4). Catalysed by deoxyribose-phosphate aldolase: YPDSF_0229, YPDSF_2373, YPDSF_3197.
  2-Deoxy-D-ribose 5-phosphate <=> Deoxyribose. 2-Deoxy-D-ribose 5-phosphate + ADP <=> Deoxyribose + ATP (R02750, EC 2.7.1.15). Catalysed by ribokinase: YPDSF_0228.
  3-Oxoacyl-[acyl-carrier protein] <=> (3R)-3-Hydroxyacyl-[acyl-carrier protein]. (3R)-3-Hydroxyacyl-[acyl-carrier protein] + NADP+ <=> 3-Oxoacyl-[acyl-carrier protein] + NADPH + H+ (R02767, EC 1.1.1.100). Catalysed by 3-oxoacyl-[acyl-carrier protein] reductase: YPDSF_1518, YPDSF_1848.
  (3R)-3-Hydroxyacyl-[acyl-carrier protein] <=> trans-2,3-Dehydroacyl-[acyl-carrier protein]. (3R)-3-Hydroxyacyl-[acyl-carrier protein] <=> trans-2,3-Dehydroacyl-[acyl-carrier protein] + H2O (R10208, EC 4.2.1.59). Catalysed by 3-hydroxyacyl-[acyl-carrier protein] dehydratase / trans-2-decenoyl-[acyl-carrier protein] isomerase: YPDSF_1543; 3-hydroxyacyl-[acyl-carrier-protein] dehydratase: YPDSF_1520, YPDSF_1657.
  UDP-N-acetylmuramoyl-L-alanine <=> UDP-N-acetylmuramoyl-L-alanyl-D-glutamate. ATP + UDP-N-acetylmuramoyl-L-alanine + D-Glutamate <=> ADP + Orthophosphate + UDP-N-acetylmuramoyl-L-alanyl-D-glutamate (R02783, EC 6.3.2.9). Catalysed by UDP-N-acetylmuramoylalanine--D-glutamate ligase: YPDSF_3089.
  UDP-N-acetylmuramoyl-L-alanyl-gamma-D-glutamyl-L-lysine <=> UDPMurNAc(oyl-L-Ala-D-gamma-Glu-L-Lys-D-Ala-D-Ala). ATP + UDP-N-acetylmuramoyl-L-alanyl-gamma-D-glutamyl-L-lysine + D-Alanyl-D-alanine <=> ADP + Orthophosphate + UDPMurNAc(oyl-L-Ala-D-gamma-Glu-L-Lys-D-Ala-D-Ala) (R04573, EC 6.3.2.10). Catalysed by UDP-N-acetylmuramoyl-tripeptide--D-alanyl-D-alanine ligase: YPDSF_3091.
  UDPMurNAc(oyl-L-Ala-D-gamma-Glu-L-Lys-D-Ala-D-Ala) <=> MurAc(oyl-L-Ala-D-gamma-Glu-L-Lys-D-Ala-D-Ala)-diphospho-undecaprenol. UDPMurNAc(oyl-L-Ala-D-gamma-Glu-L-Lys-D-Ala-D-Ala) + di-trans,poly-cis-Undecaprenyl phosphate <=> UMP + MurAc(oyl-L-Ala-D-gamma-Glu-L-Lys-D-Ala-D-Ala)-diphospho-undecaprenol (R05629, EC 2.7.8.13). Catalysed by phospho-N-acetylmuramoyl-pentapeptide-transferase: YPDSF_3090.
  MurAc(oyl-L-Ala-D-gamma-Glu-L-Lys-D-Ala-D-Ala)-diphospho-undecaprenol <=> Undecaprenyl-diphospho-N-acetylmuramoyl-(N-acetylglucosamine)-L-alanyl-gamma-D-glutamyl-L-lysyl-D-alanyl-D-alanine. MurAc(oyl-L-Ala-D-gamma-Glu-L-Lys-D-Ala-D-Ala)-diphospho-undecaprenol + UDP-N-acetyl-alpha-D-glucosamine <=> Undecaprenyl-diphospho-N-acetylmuramoyl-(N-acetylglucosamine)-L-alanyl-gamma-D-glutamyl-L-lysyl-D-alanyl-D-alanine + UDP (R05662, EC 2.4.1.227). Catalysed by UDP-N-acetylglucosamine--N-acetylmuramyl-(pentapeptide) pyrophosphoryl-undecaprenol N-acetylglucosamine transferase: YPDSF_3087.
  XTP <=> Xanthosine 5'-phosphate. XTP + H2O <=> Xanthosine 5'-phosphate + Diphosphate (R02720, EC 3.6.1.66). Catalysed by XTP/dITP diphosphohydrolase: YPDSF_0570.
  Pantetheine <=> Pantetheine 4'-phosphate. ATP + Pantetheine <=> ADP + Pantetheine 4'-phosphate (R02971, EC 2.7.1.33). Catalysed by type I pantothenate kinase: YPDSF_3379.
  UDP-N-acetylmuramoyl-L-alanine <=> UDP-N-acetylmuramate. ATP + UDP-N-acetylmuramate + L-Alanine <=> ADP + Orthophosphate + UDP-N-acetylmuramoyl-L-alanine (R03193, EC 6.3.2.8). Catalysed by UDP-N-acetylmuramate--alanine ligase: YPDSF_3086.
  O-Acetyl-L-homoserine <=> L-Cystathionine. O-Acetyl-L-homoserine + L-Cysteine <=> L-Cystathionine + Acetate (R03217, EC 2.5.1.48). Catalysed by cystathionine gamma-synthase: YPDSF_3792.
  3-Hydroxyphenylacetate <=> 3,4-Dihydroxyphenylacetate. 3-Hydroxyphenylacetate + Oxygen + NADH + H+ <=> 3,4-Dihydroxyphenylacetate + NAD+ + H2O (R03299, EC 1.14.14.9). Catalysed by 4-hydroxyphenylacetate 3-monooxygenase: YPDSF_1354; flavin reductase (NADH): YPDSF_1353.
  2-Carboxy-2,5-dihydro-5-oxofuran-2-acetate <=> 2-Oxo-2,3-dihydrofuran-5-acetate. 2-Carboxy-2,5-dihydro-5-oxofuran-2-acetate <=> 2-Oxo-2,3-dihydrofuran-5-acetate + CO2 (R03470, EC 4.1.1.44). Catalysed by 4-carboxymuconolactone decarboxylase: YPDSF_0256, YPDSF_1124.
  2',3'-Cyclic AMP <=> 3'-AMP. 2',3'-Cyclic AMP + H2O <=> 3'-AMP (R03537, EC 3.1.4.16). Catalysed by 2',3'-cyclic-nucleotide 2'-phosphodiesterase / 3'-nucleotidase: YPDSF_3579.
  3'-AMP <=> Adenosine. 3'-AMP + H2O <=> Adenosine + Orthophosphate (R01562, EC 3.1.3.6). Catalysed by 2',3'-cyclic-nucleotide 2'-phosphodiesterase / 3'-nucleotidase: YPDSF_3579; 5'/3'-nucleotidase: YPDSF_3002.
  2',3'-Cyclic UMP <=> 3'-UMP. 2',3'-Cyclic UMP + H2O <=> 3'-UMP (R03538, EC 3.1.4.16). Catalysed by 2',3'-cyclic-nucleotide 2'-phosphodiesterase / 3'-nucleotidase: YPDSF_3579.
  3'-UMP <=> Uridine. 3'-UMP + H2O <=> Uridine + Orthophosphate (R01877, EC 3.1.3.6). Catalysed by 2',3'-cyclic-nucleotide 2'-phosphodiesterase / 3'-nucleotidase: YPDSF_3579; 5'/3'-nucleotidase: YPDSF_3002.
  Carbamate <=> Carbamoyl phosphate. ATP + Carbamate <=> ADP + Carbamoyl phosphate (R01395, EC 6.3.5.5). Catalysed by carbamoyl-phosphate synthase large subunit: YPDSF_3151; carbamoyl-phosphate synthase small subunit: YPDSF_3152.
  D-Allose 6-phosphate <=> D-Allulose 6-phosphate (R09030, EC 5.3.1.6). Catalysed by ribose 5-phosphate isomerase B: YPDSF_3008.
  L-Selenocysteine <=> L-Alanine + Hydrogen selenide. L-Selenocysteine + Reduced acceptor <=> Hydrogen selenide + L-Alanine + Acceptor (R03599, EC 4.4.1.16). Catalysed by cysteine desulfurase / selenocysteine lyase: YPDSF_0748.
  Hydrogen selenide <=> Selenophosphoric acid. ATP + Hydrogen selenide + H2O <=> AMP + Selenophosphoric acid + Orthophosphate (R03595, EC 2.7.9.3). Catalysed by selenide, water dikinase: YPDSF_0970.
  Selenophosphoric acid <=> L-Selenocysteinyl-tRNA(Sec). L-Seryl-tRNA(Sec) + Selenophosphoric acid <=> L-Selenocysteinyl-tRNA(Sec) + Orthophosphate (R08219, EC 2.9.1.1). Catalysed by L-seryl-tRNA(Ser) seleniumtransferase: YPDSF_0039.
  Linoleate <=> Phosphatidylcholine. Phosphatidylcholine + H2O <=> 1-Acyl-sn-glycero-3-phosphocholine + Linoleate (R07064, EC 3.1.1.4). Catalysed by phospholipase A1/A2: YPDSF_3451.
  Glutaminyl-tRNA <=> L-Glutamine. ATP + L-Glutamine + tRNA(Gln) <=> AMP + Diphosphate + Glutaminyl-tRNA (R03652, EC 6.1.1.18). Catalysed by glutaminyl-tRNA synthetase: YPDSF_2624.
  2-Dehydro-3-deoxy-L-fuconate <=> L-Fuconate. L-Fuconate <=> 2-Dehydro-3-deoxy-L-fuconate + H2O (R03688, EC 4.2.1.68). Catalysed by L-fuconate dehydratase: YPDSF_1408.
  Phylloquinone <=> Phylloquinol. Phylloquinone + NADH + H+ <=> Phylloquinol + NAD+ (R03816, EC 1.6.5.2). Catalysed by NAD(P)H dehydrogenase (quinone): YPDSF_1268; NAD(P)H dehydrogenase (quinone): YPDSF_1803.
  2',3'-Cyclic CMP <=> 3'-CMP. 2',3'-Cyclic CMP + H2O <=> 3'-CMP (R03929, EC 3.1.4.16). Catalysed by 2',3'-cyclic-nucleotide 2'-phosphodiesterase / 3'-nucleotidase: YPDSF_3579.
  3'-CMP <=> Cytidine. 3'-CMP + H2O <=> Cytidine + Orthophosphate (R02370, EC 3.1.3.6). Catalysed by 2',3'-cyclic-nucleotide 2'-phosphodiesterase / 3'-nucleotidase: YPDSF_3579; 5'/3'-nucleotidase: YPDSF_3002.
  3-Hydroxyisovaleryl-CoA <=> 3-Methylcrotonyl-CoA. 3-Hydroxyisovaleryl-CoA <=> 3-Methylcrotonyl-CoA + H2O (R04137, EC 4.2.1.17). Catalysed by 3-hydroxyacyl-CoA dehydrogenase / enoyl-CoA hydratase / 3-hydroxybutyryl-CoA epimerase: YPDSF_2013; 3-hydroxyacyl-CoA dehydrogenase / enoyl-CoA hydratase / 3-hydroxybutyryl-CoA epimerase / enoyl-CoA isomerase: YPDSF_3386.
  Globoside <=> alpha-D-Galactosyl-(1->4)-beta-D-galactosyl-(1->4)-beta-D-glucosyl-(1<->1)-ceramide. alpha-D-Galactosyl-(1->4)-beta-D-galactosyl-(1->4)-beta-D-glucosyl-(1<->1)-ceramide + N-Acetyl-D-galactosamine <=> Globoside + H2O (R04184, EC 3.2.1.52). Catalysed by hexosaminidase: YPDSF_2621.
  alpha-D-Galactosyl-(1->4)-beta-D-galactosyl-(1->4)-beta-D-glucosyl-(1<->1)-ceramide <=> Lactosylceramide. alpha-D-Galactosyl-(1->4)-beta-D-galactosyl-(1->4)-beta-D-glucosyl-(1<->1)-ceramide + H2O <=> D-Galactose + Lactosylceramide (R03618, EC 3.2.1.22). Catalysed by alpha-galactosidase: YPDSF_1394.
  (2S,3S)-3-Hydroxy-2-methylbutanoyl-CoA <=> 2-Methylacetoacetyl-CoA. (2S,3S)-3-Hydroxy-2-methylbutanoyl-CoA + NAD+ <=> 2-Methylacetoacetyl-CoA + NADH + H+ (R04203, EC 1.1.1.35). Catalysed by 3-hydroxyacyl-CoA dehydrogenase / enoyl-CoA hydratase / 3-hydroxybutyryl-CoA epimerase: YPDSF_2013; 3-hydroxyacyl-CoA dehydrogenase / enoyl-CoA hydratase / 3-hydroxybutyryl-CoA epimerase / enoyl-CoA isomerase: YPDSF_3386.
  (2S,3S)-3-Hydroxy-2-methylbutanoyl-CoA <=> 2-Methylbut-2-enoyl-CoA. (2S,3S)-3-Hydroxy-2-methylbutanoyl-CoA <=> 2-Methylbut-2-enoyl-CoA + H2O (R04204, EC 4.2.1.17). Catalysed by 3-hydroxyacyl-CoA dehydrogenase / enoyl-CoA hydratase / 3-hydroxybutyryl-CoA epimerase: YPDSF_2013; 3-hydroxyacyl-CoA dehydrogenase / enoyl-CoA hydratase / 3-hydroxybutyryl-CoA epimerase / enoyl-CoA isomerase: YPDSF_3386.
  4-Carboxy-4-hydroxy-2-oxoadipate <=> (1E)-4-Oxobut-1-ene-1,2,4-tricarboxylate. 4-Carboxy-4-hydroxy-2-oxoadipate <=> (1E)-4-Oxobut-1-ene-1,2,4-tricarboxylate + H2O (R04478, EC 4.2.1.83). Catalysed by 4-oxalomesaconate hydratase: YPDSF_3820.
  N-Acetyl-D-galactosaminyl-(N-acetylneuraminyl)-D-galactosyl-D-glucosylceramide <=> GM3. N-Acetyl-D-galactosaminyl-(N-acetylneuraminyl)-D-galactosyl-D-glucosylceramide + H2O <=> GM3 + N-Acetyl-D-galactosamine (R04586, EC 3.2.1.52). Catalysed by hexosaminidase: YPDSF_2621.
  5-Hydroxykynurenamine <=> 5-Hydroxykynurenine. 5-Hydroxykynurenamine + CO2 <=> 5-Hydroxykynurenine (R04909, EC 4.1.1.28). Catalysed by aromatic-L-amino-acid/L-tryptophan decarboxylase: YPDSF_2502.
  L-Selenocysteine <=> L-Selenocystathionine. O-Phosphorylhomoserine + L-Selenocysteine <=> L-Selenocystathionine + Orthophosphate (R04944, EC 2.5.1.48). Catalysed by cystathionine gamma-synthase: YPDSF_3792.
  L-Selenocystathionine <=> Selenohomocysteine. L-Selenocystathionine + H2O <=> Selenohomocysteine + Ammonia + Pyruvate (R04941, EC 4.4.1.13). Catalysed by cysteine-S-conjugate beta-lyase: YPDSF_0465, YPDSF_3692; cysteine-S-conjugate beta-lyase: YPDSF_2113.
  Selenohomocysteine <=> L-Selenomethionine. Selenohomocysteine + 5-Methyltetrahydropteroyltri-L-glutamate <=> L-Selenomethionine + Tetrahydropteroyltri-L-glutamate (R09365, EC 2.1.1.13, 2.1.1.14). Catalysed by 5-methyltetrahydrofolate--homocysteine methyltransferase: YPDSF_0177; 5-methyltetrahydropteroyltriglutamate--homocysteine methyltransferase: YPDSF_3405.
  L-Selenomethionine <=> Selenomethionyl-tRNA(Met). ATP + L-Selenomethionine + tRNA(Met) <=> AMP + Diphosphate + Selenomethionyl-tRNA(Met) (R04773, EC 6.1.1.10). Catalysed by methionyl-tRNA synthetase: YPDSF_1454.
  L-Selenocysteine <=> L-Selenocystathionine. O-Succinyl-L-homoserine + L-Selenocysteine <=> L-Selenocystathionine + Succinate (R04946, EC 2.5.1.48). Catalysed by cystathionine gamma-synthase: YPDSF_3792.
  GA2 <=> Lactosylceramide. GA2 + H2O <=> Lactosylceramide + N-Acetyl-D-galactosamine (R03492, EC 3.2.1.52). Catalysed by hexosaminidase: YPDSF_2621.
  2',3'-Cyclic GMP <=> Guanosine 3'-phosphate. 2',3'-Cyclic GMP + H2O <=> Guanosine 3'-phosphate (R05135, EC 3.1.4.16). Catalysed by 2',3'-cyclic-nucleotide 2'-phosphodiesterase / 3'-nucleotidase: YPDSF_3579.
  Guanosine 3'-phosphate <=> Guanosine. Guanosine 3'-phosphate + H2O <=> Guanosine + Orthophosphate (R02148, EC 3.1.3.6). Catalysed by 2',3'-cyclic-nucleotide 2'-phosphodiesterase / 3'-nucleotidase: YPDSF_3579; 5'/3'-nucleotidase: YPDSF_3002.
  trans-3-Chloroallyl aldehyde <=> trans-3-Chloro-2-propene-1-ol. trans-3-Chloro-2-propene-1-ol + NAD+ <=> trans-3-Chloroallyl aldehyde + NADH + H+ (R05233, EC 1.1.1.1). Catalysed by S-(hydroxymethyl)glutathione dehydrogenase / alcohol dehydrogenase: YPDSF_1475; acetaldehyde dehydrogenase / alcohol dehydrogenase: YPDSF_0956; alcohol dehydrogenase: YPDSF_3645.
  cis-3-Chloroallyl aldehyde <=> cis-3-Chloro-2-propene-1-ol. cis-3-Chloro-2-propene-1-ol + NAD+ <=> cis-3-Chloroallyl aldehyde + NADH + H+ (R05234, EC 1.1.1.1). Catalysed by S-(hydroxymethyl)glutathione dehydrogenase / alcohol dehydrogenase: YPDSF_1475; acetaldehyde dehydrogenase / alcohol dehydrogenase: YPDSF_0956; alcohol dehydrogenase: YPDSF_3645.
  cis-2-Chloro-4-carboxymethylenebut-2-en-1,4-olide <=> 2-Chloromaleylacetate. cis-2-Chloro-4-carboxymethylenebut-2-en-1,4-olide + H2O <=> 2-Chloromaleylacetate (R05511, EC 3.1.1.45). Catalysed by carboxymethylenebutenolidase: YPDSF_3404.
  D-Arabitol <=> D-Xylulose. D-Arabitol + NAD+ <=> D-Xylulose + NADH + H+ (R05604, EC 1.1.1.11). Catalysed by D-arabinitol 4-dehydrogenase: YPDSF_0821.
  Reduced riboflavin <=> Riboflavin. Reduced riboflavin + NADP+ <=> Riboflavin + NADPH + H+ (R05707, EC 1.5.1.41). Catalysed by NAD(P)H-flavin reductase: YPDSF_3388.
  L-Allothreonine <=> Glycine. L-Allothreonine <=> Glycine + Acetaldehyde (R06171, EC 4.1.2.48). Catalysed by threonine aldolase: YPDSF_2340.
  (R,R)-Tartaric acid <=> 2-Hydroxy-3-oxosuccinate. (R,R)-Tartaric acid + NAD+ <=> 2-Hydroxy-3-oxosuccinate + NADH + H+ (R06180, EC 1.1.1.93). Catalysed by tartrate dehydrogenase/decarboxylase / D-malate dehydrogenase: YPDSF_1907.
  1-(1-Alkenyl)-sn-glycero-3-phosphoethanolamine <=> O-1-Alk-1-enyl-2-acyl-sn-glycero-3-phosphoethanolamine. O-1-Alk-1-enyl-2-acyl-sn-glycero-3-phosphoethanolamine + H2O <=> 1-(1-Alkenyl)-sn-glycero-3-phosphoethanolamine + Carboxylate (R07379, EC 3.1.1.4). Catalysed by phospholipase A1/A2: YPDSF_3451.
  (R)-Lipoate <=> Lipoyl-AMP. ATP + (R)-Lipoate <=> Diphosphate + Lipoyl-AMP (R07770, EC 6.3.1.20). Catalysed by lipoate---protein ligase: YPDSF_0736.
  4-Fluoromuconolactone <=> 2-Maleylacetate. 4-Fluoromuconolactone + H2O <=> 2-Maleylacetate + Hydrofluoric acid (R08121, EC 3.1.1.45). Catalysed by carboxymethylenebutenolidase: YPDSF_3404.
  N-Acetyl-D-galactosamine <=> N-Acetyl-D-galactosamine 6-phosphate. N-Acetyl-D-galactosamine + Protein N(pi)-phospho-L-histidine <=> N-Acetyl-D-galactosamine 6-phosphate + Protein histidine (R08366, EC 2.7.1.-). Catalysed by N-acetylgalactosamine PTS system EIIA component: YPDSF_0677; N-acetylgalactosamine PTS system EIIB component: YPDSF_0680; N-acetylgalactosamine PTS system EIIC component: YPDSF_0679; N-acetylgalactosamine PTS system EIID component: YPDSF_0678.
  N-Acetyl-D-galactosamine 6-phosphate <=> D-Galactosamine 6-phosphate. N-Acetyl-D-galactosamine 6-phosphate + H2O <=> D-Galactosamine 6-phosphate + Acetate (R05168, EC 3.5.1.-). Catalysed by N-acetylgalactosamine-6-phosphate deacetylase: YPDSF_0676.
  D-Galactosamine <=> D-Galactosamine 6-phosphate. D-Galactosamine + Protein N(pi)-phospho-L-histidine <=> D-Galactosamine 6-phosphate + Protein histidine (R08367, EC 2.7.1.-). Catalysed by N-acetylgalactosamine PTS system EIIA component: YPDSF_0677.
  FADH2 <=> FAD. FADH2 + NAD+ <=> FAD + NADH + H+ (R09748, EC 1.5.1.36). Catalysed by flavin reductase (NADH): YPDSF_1353.
  Reduced riboflavin <=> Riboflavin. Reduced riboflavin + NAD+ <=> Riboflavin + NADH + H+ (R09750, EC 1.5.1.36, 1.5.1.41). Catalysed by flavin reductase (NADH): YPDSF_1353; NAD(P)H-flavin reductase: YPDSF_3388.
  1D-chiro-Inositol <=> 1-Keto-D-chiro-inositol. 1D-chiro-Inositol + NAD+ <=> 1-Keto-D-chiro-inositol + NADH + H+ (R09951, EC 1.1.1.369). Catalysed by myo-inositol 2-dehydrogenase / D-chiro-inositol 1-dehydrogenase: YPDSF_2674, YPDSF_2675.
  Linamarin <=> Acetone cyanohydrin. Linamarin + H2O <=> Acetone cyanohydrin + beta-D-Glucose (R10040, EC 3.2.1.21). Catalysed by beta-glucosidase: YPDSF_0401, YPDSF_2692.
  Biotin sulfoxide <=> Biotin. Biotin sulfoxide + NADPH + H+ <=> Biotin + NADP+ + H2O (R10127, EC 1.-.-.-). Catalysed by biotin/methionine sulfoxide reductase: YPDSF_1711.
  2-Dehydro-3-deoxy-L-fuconate <=> 2,4-Diketo-3-deoxy-L-fuconate. 2-Dehydro-3-deoxy-L-fuconate + NAD+ <=> 2,4-Diketo-3-deoxy-L-fuconate + NADH + H+ (R10690, EC 1.1.1.434). Catalysed by 2-dehydro-3-deoxy-L-fuconate 4-dehydrogenase: YPDSF_1410.
  (S)-2-Aminobutanoate <=> 2-Oxobutanoate. (S)-2-Aminobutanoate + 2-Oxoglutarate <=> 2-Oxobutanoate + L-Glutamate (R10991, EC 2.6.1.42). Catalysed by branched-chain amino acid aminotransferase: YPDSF_3511.
  (S)-2-Aminobutanoate <=> gamma-L-Glutamyl-L-2-aminobutyrate. ATP + L-Glutamate + (S)-2-Aminobutanoate <=> ADP + Orthophosphate + gamma-L-Glutamyl-L-2-aminobutyrate (R10993, EC 6.3.2.2). Catalysed by glutamate---cysteine ligase: YPDSF_3060.
  gamma-L-Glutamyl-L-2-aminobutyrate <=> Ophthalmate. ATP + gamma-L-Glutamyl-L-2-aminobutyrate + Glycine <=> ADP + Orthophosphate + Ophthalmate (R10994, EC 6.3.2.3). Catalysed by glutathione synthase: YPDSF_0580.
  (R)-Lipoate <=> Enzyme N6-(lipoyl)lysine. ATP + (R)-Lipoate + [Lipoyl-carrier protein]-L-lysine <=> Protein N6-(lipoyl)lysine + AMP + Diphosphate (R11143, EC 6.3.1.20). Catalysed by lipoate---protein ligase: YPDSF_0736.
  Acyl-[acyl-carrier protein] <=> Acyl phosphate. Acyl-[acyl-carrier protein] + Orthophosphate <=> Acyl phosphate + Acyl-carrier protein (R12240, EC 2.3.1.274). Catalysed by phosphate acyltransferase: YPDSF_1851.
  (R)-Lipoate <=> Lipoylprotein. ATP + (R)-Lipoate + Glycine cleavage system H <=> Lipoylprotein + AMP + Diphosphate (R12433, EC 6.3.1.20). Catalysed by lipoate---protein ligase: YPDSF_0736.
  Dihydrolipoate <=> Dihydrolipoyl-AMP. ATP + Dihydrolipoate <=> Dihydrolipoyl-AMP + Diphosphate (R12434). Catalysed by lipoate---protein ligase: YPDSF_0736.
  Daidzin <=> Daidzein. Daidzin + H2O <=> Daidzein + beta-D-Glucose (R13051, EC 3.2.1.21). Catalysed by beta-glucosidase: YPDSF_0401, YPDSF_2692.
  Acyl-[acyl-carrier protein] + Malonyl-[acyl-carrier protein] <=> 3-Oxoacyl-[acyl-carrier protein] + CO2 + Acyl-carrier protein (R02768, EC 2.3.1.179, 2.3.1.41). Catalysed by 3-oxoacyl-[acyl-carrier-protein] synthase I: YPDSF_1519, YPDSF_2003; 3-oxoacyl-[acyl-carrier-protein] synthase II: YPDSF_1547, YPDSF_1846.

[Other genes on the map]
  YPDSF_3908: ATP synthase subunit B protein [K02108]
  YPDSF_3910: ATP synthase subunit B protein [K02109]
  YPDSF_3909: ATP synthase subunit C protein [K02110]
  YPDSF_3912: ATP synthase alpha subunit protein [K02111; EC 7.1.2.2, 7.2.2.1]
  YPDSF_3914: ATP synthase beta subunit protein [K02112; EC 7.1.2.2, 7.2.2.1]
  YPDSF_3911: ATP synthase delta subunit protein [K02113]
  YPDSF_3915: ATP synthase epsilon subunit protein [K02114]
  YPDSF_3913: ATP synthase gamma subunit protein [K02115]
  YPDSF_2801: cytochrome O ubiquinol oxidase subunit III [K02299]
  YPDSF_2802: cytochrome O ubiquinol oxidase subunit CyoD [K02300]
  YPDSF_2626: glucosamine-6-phosphate deaminase [K02564; EC 3.5.99.6]
  YPDSF_3849: lipopolysaccharide heptosyltransferase-1 [K02841; EC 2.4.99.23]
  YPDSF_3848: ADP-heptose--LPS heptosyltransferase II [K02843; EC 2.4.99.24]
  YPDSF_3215: lipopolysaccharide core biosynthesis protein [K02849; EC 2.4.99.25]
  YPDSF_3093: peptidoglycan synthetase FtsI [K03587; EC 3.4.16.4]
  YPDSF_0345: monofunctional biosynthetic peptidoglycan transglycosylase [K03814; EC 2.4.99.28]
  YPDSF_1830: NADH dehydrogenase [K03885; EC 1.6.5.9]
  YPDSF_2963: penicillin-binding protein 1B [K05365; EC 2.4.99.28, 3.4.16.4]
  YPDSF_0071: penicillin-binding protein [K05366; EC 2.4.99.28, 3.4.16.4]
  YPDSF_2680: hypothetical protein [K05367; EC 2.4.99.28]
  YPDSF_2649: peptidoglycan glycosyltransferase [K05515; EC 3.4.16.4]
  YPDSF_2376: D-alanyl-D-alanine carboxypeptidase [K07258; EC 3.4.16.4]
  YPDSF_2652: penicillin-binding protein 5 [K07258; EC 3.4.16.4]
  YPDSF_3555: penicillin-binding protein 4 precursor [K07259; EC 3.4.16.4, 3.4.21.-]
  YPDSF_3287: lipid carrier protein [K24843]
  YPDSF_1040: fumarylacetoacetate hydrolase family protein [K29029; EC 5.3.2.2]

[Modules complete in this genome]
  Valine/isoleucine biosynthesis, pyruvate => valine / 2-oxobutanoate => isoleucine (M00019)
  Serine biosynthesis, glycerate-3P => serine (M00020)
  Cysteine biosynthesis, serine => cysteine (M00021)
  Shikimate pathway, phosphoenolpyruvate + erythrose-4P => chorismate (M00022)
  Tryptophan biosynthesis, chorismate => tryptophan (M00023)
  Phenylalanine biosynthesis, chorismate => phenylpyruvate => phenylalanine (M00024)
  Tyrosine biosynthesis, chorismate => HPP => tyrosine (M00025)
  Riboflavin biosynthesis, plants and bacteria, GTP => riboflavin/FMN/FAD (M00125)
  Tetrahydrofolate biosynthesis, GTP => THF (M00126)
  Fumarate reductase, prokaryotes (M00150)
  Histidine biosynthesis, PRPP => histidine (M00026)
  Ornithine biosynthesis, glutamate => ornithine (M00028)
  De novo purine biosynthesis, PRPP + glutamine => IMP (M00048)
  Adenine ribonucleotide biosynthesis, IMP => ADP,ATP (M00049)
  Guanine ribonucleotide biosynthesis, IMP => GDP,GTP (M00050)
  De novo pyrimidine biosynthesis, glutamine (+ PRPP) => UMP (M00051)
  Pyrimidine ribonucleotide biosynthesis, UMP => UDP/UTP,CDP/CTP (M00052)
  Deoxyribonucleotide biosynthesis, ADP/GDP/CDP/UDP => dATP/dGTP/dCTP/dUTP (M00053)
  Methionine salvage pathway (M00034)
  beta-Oxidation, acyl-CoA synthesis (M00086)
  Glucuronate degradation, glucuronate => pyruvate + glyceraldehyde-3P (M00061)
  CMP-KDO biosynthesis, ribulose-5P => CMP-KDO (M00063)
  ADP-LDmanHep biosynthesis, sedoheptulose-7P => ADP-LDmanHep (M00064)
  Histidine degradation, histidine => N-formiminoglutamate => glutamate (M00045)
  NADH:quinone oxidoreductase, prokaryotes (M00144)
  Succinate dehydrogenase, prokaryotes (M00149)
  Citrate cycle, first carbon oxidation, oxaloacetate => 2-oxoglutarate (M00010)
  Citrate cycle, second carbon oxidation, 2-oxoglutarate => oxaloacetate (M00011)
  Glyoxylate cycle (M00012)
  Glycolysis, core module involving three-carbon compounds (M00002)
  Gluconeogenesis, oxaloacetate => fructose-6P (M00003)
  Pentose phosphate pathway (Pentose phosphate cycle) (M00004)
  PRPP biosynthesis, ribose-5P => PRPP (M00005)
  Pentose phosphate pathway, oxidative phase, glucose-6P => ribulose-5P (M00006)
  Glycolysis (Embden-Meyerhof pathway), glucose => pyruvate (M00001)
  NAD biosynthesis, aspartate => quinolinate => NAD (M00115)
  Menaquinone biosynthesis, chorismate (+ polyprenyl-PP) => menaquinol (M00116)
  Ubiquinone biosynthesis, prokaryotes, chorismate (+ polyprenyl-PP) => ubiquinol (M00117)
  Glutathione biosynthesis, glutamate => glutathione (M00118)
  Pantothenate biosynthesis, valine/L-aspartate => pantothenate (M00119)
  Pentose phosphate pathway, non-oxidative phase, fructose-6P => ribose-5P (M00007)
  Entner-Doudoroff pathway, glucose-6P => glyceraldehyde-3P + pyruvate (M00008)
  Citrate cycle (TCA cycle, Krebs cycle) (M00009)
  Proline biosynthesis, glutamate => proline (M00015)
  Lysine biosynthesis, succinyl-DAP pathway, aspartate => lysine (M00016)
  Methionine biosynthesis, aspartate => homoserine => methionine (M00017)
  Threonine biosynthesis, aspartate => homoserine => threonine (M00018)
  Coenzyme A biosynthesis, pantothenate => CoA (M00120)
  Heme biosynthesis, plants and bacteria, glutamate => heme (M00121)
  Biotin biosynthesis, pimeloyl-ACP/CoA => biotin (M00123)
  Pyridoxal phosphate biosynthesis, erythrose-4P => pyridoxal-P (M00124)
  Assimilatory sulfate reduction, sulfate => H2S (M00176)
  Homoprotocatechuate degradation, homoprotocatechuate => 2-oxohept-3-enedioate (M00533)
  UDP-Glc biosynthesis, Glc => UDP-Glc (M00549)
  Betaine biosynthesis, choline => betaine (M00555)
  Glycine cleavage system (M00621)
  Galactose degradation, Leloir pathway, galactose => alpha-D-glucose-1P (M00632)
  Und-P-alpha-L-Ara4N biosynthesis, UDP-Glc => UDP-L-Ara4FN => Und-P-alpha-L-Ara4N (M00761)
  Cytochrome o ubiquinol oxidase (M00417)
  UDP-Gal biosynthesis, Gal => UDP-Gal (M00554)
  Dissimilatory nitrate reduction, nitrate => ammonia (M00530)
  Isoleucine biosynthesis, threonine => 2-oxobutanoate => isoleucine (M00570)
  Galacturonate degradation, bacteria, galacturonate => pyruvate + glyceraldehyde-3P (M00631)
  F-type ATPase, prokaryotes and chloroplasts (M00157)
  Phosphate acetyltransferase-acetate kinase pathway, acetyl-CoA => acetate (M00579)
  Leucine biosynthesis, 2-oxoisovalerate => 2-oxoisocaproate (M00432)
  Fatty acid biosynthesis, initiation (M00082)
  Fatty acid biosynthesis, elongation (M00083)
  CAM (Crassulacean acid metabolism), dark (M00168)
  Pyruvate oxidation, pyruvate => acetyl-CoA (M00307)
  beta-Oxidation (M00087)
  Phosphatidylethanolamine (PE) biosynthesis, PA => PS => PE (M00093)
  Arginine biosynthesis, ornithine => arginine (M00844)
  Siroheme biosynthesis, glutamyl-tRNA => siroheme (M00846)
  Glycogen degradation, glycogen => glucose-6P (M00855)
  Glycogen biosynthesis, glucose-1P => glycogen/starch (M00854)
  Arginine succinyltransferase pathway, arginine => glutamate (M00879)
  Lipoic acid biosynthesis, plants and bacteria, octanoyl-ACP => dihydrolipoyl-E2/H (M00881)
  Molybdenum cofactor biosynthesis, GTP => molybdenum cofactor (M00880)
  Pyrimidine deoxyribonucleotide biosynthesis, UDP => dTTP (M00938)
  Proline degradation, proline => glutamate (M00970)
  UDP-GlcNAc biosynthesis, prokaryotes, Fru-6P => UDP-GlcNAc (M00909)
  Aerobactin biosynthesis, lysine => aerobactin (M00918)
  Ubiquinone biosynthesis, O2-independent, prokaryotes, chorismate (+ polyprenyl-PP) => ubiquinol (M00989)
  UDP-MurNAc biosynthesis, Fru-6P => UDP-MurNAc (M00995)
  GDP-L-Fuc biosynthesis, GDP-Man => GDP-L-Fuc (M01016)
  Deferoxamine biosynthesis, lysine => deferoxamine E/B (M01053)
  PreQ1 biosynthesis, GTP => 7-Aminomethyl-7-deazaguanine (M00988)
  UDP-ManNAcA biosynthesis, UDP-GlcNAc => UDP-ManNAcA (M01014)
  dTDP-D-Fuc4NAc biosynthesis, Glc-1P => dTDP-D-Fuc4NAc (M01025)
  GDP-Man biosynthesis, Fru-6P => GDP-Man (M01000)

[Related pathways]
  Glycolysis / Gluconeogenesis; Citrate cycle (TCA cycle); Pentose phosphate pathway; Pentose and glucuronate interconversions; Fructose and mannose metabolism; Galactose metabolism; Ascorbate and aldarate metabolism; Fatty acid biosynthesis; Fatty acid degradation; Ubiquinone and other terpenoid-quinone biosynthesis; Oxidative phosphorylation; Arginine biosynthesis; Purine metabolism; Pyrimidine metabolism; Alanine, aspartate and glutamate metabolism; Glycine, serine and threonine metabolism; Monobactam biosynthesis; Cysteine and methionine metabolism; Valine, leucine and isoleucine degradation; Valine, leucine and isoleucine biosynthesis; Lysine biosynthesis; Lysine degradation; Arginine and proline metabolism; Carbapenem biosynthesis; Histidine metabolism; Tyrosine metabolism; Phenylalanine metabolism; Chlorocyclohexane and chlorobenzene degradation; Benzoate degradation; Fluorobenzoate degradation; Tryptophan metabolism; Phenylalanine, tyrosine and tryptophan biosynthesis; Novobiocin biosynthesis; beta-Alanine metabolism; Taurine and hypotaurine metabolism; Phosphonate and phosphinate metabolism; Selenocompound metabolism; Cyanoamino acid metabolism; D-Amino acid metabolism; Glutathione metabolism; Starch and sucrose metabolism; Other glycan degradation; Amino sugar and nucleotide sugar metabolism; Streptomycin biosynthesis; Polyketide sugar unit biosynthesis; Acarbose and validamycin biosynthesis; Lipopolysaccharide biosynthesis; O-Antigen nucleotide sugar biosynthesis; O-Antigen repeat unit biosynthesis; Exopolysaccharide biosynthesis; Peptidoglycan biosynthesis; Teichoic acid biosynthesis; Glycerolipid metabolism; Inositol phosphate metabolism; Glycerophospholipid metabolism; Ether lipid metabolism; alpha-Linolenic acid metabolism; Sphingolipid metabolism; Pyruvate metabolism; Toluene degradation; Chloroalkane and chloroalkene degradation; Naphthalene degradation; Aminobenzoate degradation; Glyoxylate and dicarboxylate metabolism; Nitrotoluene degradation; Propanoate metabolism; Butanoate metabolism; C5-Branched dibasic acid metabolism; One carbon pool by folate; Methane metabolism; Carbon fixation by Calvin cycle; Other carbon fixation pathways; Thiamine metabolism; Riboflavin metabolism; Vitamin B6 metabolism; Nicotinate and nicotinamide metabolism; Pantothenate and CoA biosynthesis; Biotin metabolism; Lipoic acid metabolism; Folate biosynthesis; Porphyrin metabolism; Terpenoid backbone biosynthesis; Pinene, camphor and geraniol degradation; Nitrogen metabolism; Sulfur metabolism; Caprolactam degradation; Degradation of flavonoids; Biosynthesis of various other secondary metabolites; Biosynthesis of various plant secondary metabolites; Biosynthesis of unsaturated fatty acids; Biosynthesis of siderophore group nonribosomal peptides
